Methylglyoxal Metabolism in an organism or community that the file does not name
Subsystem of SRR9220028.asm1 (Gibbons-Lab/2021_microbiome_course_data), a genome-scale metabolic model of an organism or community that the file does not name. It holds 6 reactions and 8 genes.
The model file names no subsystems; reactions are grouped by the subsystem or pathway that their identifiers have in BiGG, VMH, KEGG or MetaCyc, so a group may be only a fragment of its pathway.

reaction | equation | compartment | EC | gene rule | PMID
MGSA: Methylglyoxal synthase | Dihydroxyacetone phosphate => Methylglyoxal + Phosphate | cytosol | 4.2.3.3 | k141_40_131 (can also be spontaneous) | -
ALR2: Aldose reductase (methylglyoxal) | H+ + Methylglyoxal + NADPH => Acetol cytosol + NADP+ | cytosol | 1.1.1.- | k141_20_38 or k141_24_53 or k141_40_13 or k141_44_122 | -
LALDO2x: D-Lactaldehyde:NAD+ 1-oxidoreductase | H+ + Methylglyoxal + NADH => D-Lactaldehyde + NAD+ | cytosol | 1.1.1.78, 1.1.1.79 | k141_40_13 or k141_44_122 | -
LCARR: Lacaldehyde reductase (R-propane-1,2-diol forming) | H+ + D-Lactaldehyde + NADH <=> (R)-Propane-1,2-diol + NAD+ | cytosol | 1.1.1.77 | k141_44_122 | -
LGTHL: Lactoylglutathione lyase | Reduced glutathione + Methylglyoxal => (R)-S-Lactoylglutathione | cytosol | 4.4.1.5 | k141_11_304 or k141_3_114 | -
GLYOX: Hydroxyacylglutathione hydrolase | H2O + (R)-S-Lactoylglutathione => Reduced glutathione + H+ + D-Lactate | cytosol | 3.1.2.6 | k141_32_32 | -

Genes: k141_20_38, k141_24_53, k141_40_13, k141_44_122, k141_32_32, k141_11_304, k141_3_114, k141_40_131